A KEGG organism pathway
Organism: Bacillus sp. Pc3 (Prokaryotes > Bacteria > Bacilli > Bacillus)
Projected from a reference pathway through KEGG orthologs, so not all of it need apply to this organism.
Only part of this genome's gene assignments is listed here.

Genes
dnaK (SB24_16855): molecular chaperone DnaK [K04043]
groEL (SB24_06625): chaperonin GroEL [K04077; EC 5.6.1.7]
SB24_10350: chaperone protein HtpG [K04079]
SB24_02575: glutathione-specific gamma-glutamylcyclotransferase [K07232; EC 4.3.2.7]

Name of this pathway: Integrated stress response (ISR) signaling pathway - Bacillus sp. Pc3
KEGG pathway bacp04156
Class: Cellular Processes > Cell growth and death
